One subsystem of SRR9206405.asm1 (Gibbons-Lab/2021_microbiome_course_data), a genome-scale metabolic model of an organism or community that the file does not name: 8 reactions and 7 genes.
The model file names no subsystems; reactions are grouped by the subsystem or pathway that their identifiers have in BiGG, VMH, KEGG or MetaCyc, so a group may be only a fragment of its pathway.

reaction | equation | compartment | EC | gene rule | PMID
Adenylate kinase (d form) | DAMP + DATP ⇌ 2 DADP | cytosol | - | k141_20_232 | -
ADPglucose diphosphatase | ADPglucose + H2O → AMP + D-Glucose 1-phosphate + 2 H+ | cytosol | 3.6.1.13, 3.6.1.21, 3.6.1.9 | - | -
3'-Phospho-5'-adenylyl sulfate 3'-phosphohydrolase | H2O + 3'-Phosphoadenylyl sulfate → Adenosine 5'-phosphosulfate + Phosphate | cytosol | 3.1.3.7 | k141_11_54 | -
Adenylate kinase | CMP + CTP ⇌ 2 CDP | cytosol | - | k141_20_232 | -
Adenylate kinase | CTP + DCMP ⇌ CDP + DCDP | cytosol | - | k141_20_232 | -
Nucleoside-diphosphatase (dUDP) | DUDP + H2O → DUMP + H+ + Phosphate | cytosol | 3.6.1.23 | k141_30_4 | -
Nucleoside-diphosphate kinase (ATP dIDP) | ATP + DIDP; 2'-deoxyinosine-5'-diphosphate(3-) ⇌ ADP + DITP(4-) | cytosol | 2.7.4.6 | k141_20_232 or k141_65_9 | -
Sulfate adenylyltransferase | ATP + H+ + Sulfate → Adenosine 5'-phosphosulfate + Diphosphate | cytosol | 2.7.7.4 | k141_11_51 or (k141_11_49 and k141_11_50) | -

Subsystem: Nucleotides